Tyrosine metabolism in Salmonella enterica subsp. enterica serovar Paratyphi B
Subsystem of Path2Models BMID000000140408, a genome-scale metabolic model of Salmonella enterica subsp. enterica serovar Paratyphi B. It holds 19 reactions and 19 genes.
The model assigns no subsystems; reactions are grouped by the KEGG pathway of their KEGG reaction, so a group may be only a fragment of its pathway. Arrows are two-way because the pipeline did not curate directions.

reaction | equation | compartment | EC | gene rule | PMID
R02656: Gentisate:oxygen 1,2-oxidoreductase (decyclizing) | 2,5-dihydroxybenzoate + O2 <=> (2Z)-4,6-dioxohept-2-enedioate + protium(1+) | intracellular | 1.13.11.4 | spq:SPAB_00838 | 9847135
R03303: 3,4-Dihydroxyphenylacetate:oxygen 2,3-oxidoreductase (decyclizing) | (3,4-dihydroxyphenyl)acetate + O2 <=> 5-formyl-2-hydroxyhepta-2,4-dienedioate + protium(1+) | intracellular | 1.13.11.15 | spq:SPAB_02450 | 9847135
R04418: 5-carboxymethyl-2-hydroxymuconic-semialdehyde:NAD+ oxidoreductase | 5-formyl-2-hydroxyhepta-2,4-dienedioate + adenosine 5'-{3-[1-(3-carbamoylpyridinio)-1,4-anhydro-D-ribitol-5-yl] diphosphate} + H2O <=> (2Z,4E)-5-hydroxypenta-2,4-diene-1,2,5-tricarboxylate + adenosine 5'-{3-[1-(3-carbamoyl-1,4-dihydropyridin-1-yl)-1,4-anhydro-D-ribitol-5-yl] diphosphate} + 2 H(+) | intracellular | 1.1.1.312 | spq:SPAB_02451 | 9847135
R00713: Succinate-semialdehyde:NAD+ oxidoreductase | 4-oxobutanoate + adenosine 5'-{3-[1-(3-carbamoylpyridinio)-1,4-anhydro-D-ribitol-5-yl] diphosphate} + H2O <=> butanedioic acid + adenosine 5'-{3-[1-(3-carbamoyl-1,4-dihydropyridin-1-yl)-1,4-anhydro-D-ribitol-5-yl] diphosphate} + 2 H(+) | intracellular | 1.2.1.16 | spq:SPAB_03467 or spq:SPAB_05689 | 9847135
R04880: 3,4-dihydroxyphenylethyleneglycol:NAD+ oxidoreductase | 3,4-Dihydroxyphenylethyleneglycol + adenosine 5'-{3-[1-(3-carbamoylpyridinio)-1,4-anhydro-D-ribitol-5-yl] diphosphate} <=> 3,4-dihydroxymandelaldehyde + adenosine 5'-{3-[1-(3-carbamoyl-1,4-dihydropyridin-1-yl)-1,4-anhydro-D-ribitol-5-yl] diphosphate} + H(+) | intracellular | 1.1.1.1 | spq:SPAB_01493 or spq:SPAB_01652 or spq:SPAB_01731 or spq:SPAB_02687 | 9847135
R02698: 4-hydroxyphenylacetate,NADH:oxygen oxidoreductase (3-hydroxylating) | (4-hydroxyphenyl)acetate + O2 + adenosine 5'-{3-[1-(3-carbamoyl-1,4-dihydropyridin-1-yl)-1,4-anhydro-D-ribitol-5-yl] diphosphate} + H(+) <=> (3,4-dihydroxyphenyl)acetate + adenosine 5'-{3-[1-(3-carbamoylpyridinio)-1,4-anhydro-D-ribitol-5-yl] diphosphate} + H2O | intracellular | 1.14.14.9 | spq:SPAB_02454 or spq:SPAB_02455 | 9847135
R03299: 3-Hydroxyphenylacetate,NADH:oxygen oxidoreductase (3-hydroxylating) | (3-hydroxyphenyl)acetate + O2 + adenosine 5'-{3-[1-(3-carbamoyl-1,4-dihydropyridin-1-yl)-1,4-anhydro-D-ribitol-5-yl] diphosphate} + H(+) <=> (3,4-dihydroxyphenyl)acetate + adenosine 5'-{3-[1-(3-carbamoylpyridinio)-1,4-anhydro-D-ribitol-5-yl] diphosphate} + H2O | intracellular | 1.14.14.9 | spq:SPAB_02454 or spq:SPAB_02455 | 9847135
R00714: Succinate-semialdehyde:NADP+ oxidoreductase | 4-oxobutanoate + 2'-O-phosphonatoadenosine 5'-{3-[1-(3-carbamoylpyridinio)-1,4-anhydro-D-ribitol-5-yl] diphosphate} + H2O <=> butanedioic acid + 2'-O-phosphonatoadenosine 5'-{3-[1-(3-carbamoyl-1,4-dihydropyridin-1-yl)-1,4-anhydro-D-ribitol-5-yl] diphosphate} + 2 H(+) | intracellular | 1.2.1.16 | spq:SPAB_03467 or spq:SPAB_05689 | 9847135
R04419: 5-carboxymethyl-2-hydroxymuconic-semialdehyde:NADP+ oxidoreductase | 5-formyl-2-hydroxyhepta-2,4-dienedioate + 2'-O-phosphonatoadenosine 5'-{3-[1-(3-carbamoylpyridinio)-1,4-anhydro-D-ribitol-5-yl] diphosphate} + H2O <=> (2Z,4E)-5-hydroxypenta-2,4-diene-1,2,5-tricarboxylate + 2'-O-phosphonatoadenosine 5'-{3-[1-(3-carbamoyl-1,4-dihydropyridin-1-yl)-1,4-anhydro-D-ribitol-5-yl] diphosphate} + 2 H(+) | intracellular | 1.1.1.312 | spq:SPAB_02451 | 9847135
R04379: 5-Carboxymethyl-2-hydroxymuconate delta2,delta4-2-oxo,delta3-isomerase | (2Z,4E)-5-hydroxypenta-2,4-diene-1,2,5-tricarboxylate <=> 5-oxopent-3-ene-1,2,5-tricarboxylic acid | intracellular | 5.3.3.10 | spq:SPAB_02449 | 9847135
R04380: 5-oxopent-3-ene-1,2,5-tricarboxylate carboxy-lyase | 5-oxopent-3-ene-1,2,5-tricarboxylic acid + 3 protium(1+) <=> 2-Hydroxyhepta-2,4-dienedioate + dioxidocarbon | intracellular | 4.1.1.68 | spq:SPAB_02452 | 9847135
R06897: 2,4-dihydroxyhept-2-enedioate hydro-lyase | 2-Hydroxyhepta-2,4-dienedioate + H2O <=> 2,4-dihydroxyhept-2-enedioate + 2 protium(1+) | intracellular | - | spq:SPAB_02447 | 9847135
R01647 | 2,4-dihydroxyhept-2-enedioate <=> 4-oxobutanoate + pyruvate | intracellular | - | spq:SPAB_02446 | 9847135
R09254: L-tyrosine:pyruvate aminotransferase | L-tyrosine + pyruvate <=> 3-(4-hydroxyphenyl)-2-oxopropanoate + L-alanine | intracellular | 2.6.1.58 | spq:SPAB_00960 or spq:SPAB_02515 or spq:SPAB_05233 | 9847135
R00734: L-tyrosine:2-oxoglutarate aminotransferase | L-tyrosine + 2-oxopentanedioic acid <=> 3-(4-hydroxyphenyl)-2-oxopropanoate + L-glutamate | intracellular | 2.6.1.1 | spq:SPAB_02515 or spq:SPAB_05233 or spq:SPAB_00960 | 9847135
R00729: L-Tyrosine:oxygen oxidoreductase (deaminating) | L-tyrosine + H2O + O2 <=> 3-(4-hydroxyphenyl)-2-oxopropanoate + NH4(+) + dihydrogen peroxide | intracellular | 1.4.3.2 | spq:SPAB_00960 or spq:SPAB_02515 or spq:SPAB_05233 | 9847135
R04132 | (3Z)-2-oxohept-3-enedioic acid + H2O <=> 2,4-dihydroxyhept-2-enedioate | intracellular | - | spq:SPAB_02447 | 9847135
R04134 | (3Z)-2-oxohept-3-enedioic acid + 2 protium(1+) <=> 2-Hydroxyhepta-2,4-dienedioate | intracellular | - | spq:SPAB_02452 | 9847135
R03181: 4-Maleylacetoacetate cis-trans-isomerase | 4-maleylacetoacetate <=> 4-fumarylacetoacetate | intracellular | 5.2.1.2 | spq:SPAB_00840 | 9847135